Phenylalanine metabolism in Haemophilus sputorum CCUG 13788
Subsystem of AGORA2 Haemophilus sputorum CCUG 13788, a genome-scale metabolic model of Haemophilus sputorum CCUG 13788, version 2.01. It holds 11 reactions and 13 genes.
Reactions are grouped by the subsystem they have in other AGORA2 strains.

reaction | equation | compartment | EC | gene rule | PMID
DDPA: 3-deoxy-D-arabino-heptulosonate 7-phosphate synthetase | D-Erythrose 4-phosphate + H2O + Phosphoenolpyruvate => 2-Dehydro-3-deoxy-D-arabino-heptonate 7-phosphate + phosphate | cytoplasm | 4.1.2.15 | (g.23371.CDS.1127 or g.23371.CDS.688) and unknown genes | -
DHQS: 3-dehydroquinate synthase | 2-Dehydro-3-deoxy-D-arabino-heptonate 7-phosphate => 3-Dehydroquinate + phosphate | cytoplasm | 4.2.3.4 | g.23371.CDS.1184 | -
DHQTi: 3-dehydroquinate dehydratase, irreversible | 3-Dehydroquinate => 3-Dehydroshikimate + H2O | cytoplasm | 4.2.1.10 | g.23371.CDS.515 | -
SHK3Dr: shikimate dehydrogenase | 3-Dehydroshikimate + H+ + NADPH <=> NADP+ + Shikimate | cytoplasm | 1.1.1.25 | g.23371.CDS.1409 | -
SHKK: shikimate kinase | ATP + Shikimate => ADP + H+ + Shikimate 5-phosphate | cytoplasm | 2.7.1.71 | 1035839.4.1305_1.peg | -
PSCVT: 3-phosphoshikimate 1-carboxyvinyltransferase | Phosphoenolpyruvate + Shikimate 5-phosphate <=> 5-O-(1-Carboxyvinyl)-3-phosphoshikimate + phosphate | cytoplasm | 2.5.1.19 | 1035839.4.411_6.peg | -
CHORS: chorismate synthase | 5-O-(1-Carboxyvinyl)-3-phosphoshikimate => chorismate + phosphate | cytoplasm | 4.2.3.5 | 1035839.4.1507_9.peg | -
CHORM: chorismate mutase | chorismate => Prephenate | cytoplasm | 5.4.99.5 | 1035839.4.1314_10_23.peg or 1035839.4.1752_10_13.peg | -
LARGNAT: L-arogenate:2-oxoglutarate aminotransferase | L-Arogenate + Oxaloacetate <=> L-aspartate + Prephenate | cytoplasm | 2.6.1.57 | 1035839.4.1199_20.peg or 1035839.4.386_21.peg or 1035839.4.412_17_20.peg or 1035839.4.412_17_20.peg | -
PPNDH: prephenate dehydratase | H+ + Prephenate => CO2 + H2O + keto-phenylpyruvate | cytoplasm | 4.2.1.51 | 1035839.4.1752_10_13.peg | -
PHETA1: Phenylalanine Transaminase | 2-Oxoglutarate + L-phenylalanine <=> L-glutamate + keto-phenylpyruvate | cytoplasm | 2.6.1.1, 2.6.1.42, 2.6.1.5, 2.6.1.57, 2.6.1.58, 2.6.1.9 | 1035839.4.1199_20.peg or 1035839.4.386_21.peg or 1035839.4.412_17_20.peg or 1035839.4.412_17_20.peg | -